Amino sugar and nucleotide sugar metabolism in Ruminococcus gauvreauii
Subsystem of 438033.10 (emmamglass/ProbioticsAndWomensHealth), a genome-scale metabolic model of Ruminococcus gauvreauii. It holds 22 reactions and 30 genes.
The model file names no subsystems; reactions are grouped by the subsystem or pathway that their identifiers have in BiGG, VMH, KEGG or MetaCyc, so a group may be only a fragment of its pathway.
The model names genes by KEGG entries, such as ded:DHBDCA_p2675. These are probably homologs, not this organism's own genes.

reaction | equation | compartment | EC | gene rule | PMID
rxn07474 | UDP-L-Ara4O + L-Glutamate <=> UDP-L-Ara4N + 2-Oxoglutarate | cytosol | 2.6.1.87, 2.6.1.92 | ded:DHBDCA_p2675 or fsy:FsymDg_2325 or drs:DEHRE_13200 or zpl:ZBT109_1563 or pse:NH8B_0426 | -
chitobiose N-acetylglucosaminohydrolase | Chitobiose + H2O <=> 2 N-Acetyl-beta-D-glucosamine | cytosol | 3.2.1.52 | aak:AA2016_0161 or aaxa:NCTC10138_00181 or abra:BN85314460 or vig:BKP57_05100 or pth:PTH_2281 | -
UDP-N-acetylmuramate:NADP+ oxidoreductase | UDP-MurNAc + NADP <=> UDP-N-acetylglucosamine enolpyruvate + NADPH + H+ | cytosol | 1.1.1.158, 1.3.1.98 | csci:HDCHBGLK_00667 | -
UDP-N-acetylmuramate:NADP+ oxidoreductase | UDP-MurNAc + NAD <=> NADH + H+ + UDP-N-acetylglucosamine enolpyruvate | cytosol | 1.1.1.158, 1.3.1.98 | csci:HDCHBGLK_00667 | -
Udp-4-Deoxy-4-Formamido-L-Arabinose:Undecaprenyl-Phosphate 4-Deoxy-4-Formamido-L-Arabinosyltransferase | Undecaprenylphosphate + UDP-L-Ara4FN + H+ <=> Undecaprenyl phosphate alpha-L-Ara4FN + UDP | cytosol | 2.4.2.-, 2.7.8.30 | rum:CK1_39250 | -
CDP-4-dehydro-3,6-dideoxy-D-glucose:NAD+ 3-oxydoreductase | CDP-4-dehydro-3,6-dideoxy-D-glucose + H2O + NAD <=> CDP-4-dehydro-6-deoxy-D-glucose + NADH + H+ | cytosol | 1.17.1.1 | cso:CLS_35600 | -
CDP-4-dehydro-3,6-dideoxy-D-glucose:NADP+ 3-oxydoreductase | H2O + NADP + CDP-4-dehydro-3,6-dideoxy-D-glucose <=> NADPH + H+ + CDP-4-dehydro-6-deoxy-D-glucose | cytosol | 1.17.1.1 | cso:CLS_35600 | -
CDPglucose 4,6-hydro-lyase | CDP-glucose => CDP-4-dehydro-6-deoxy-D-glucose + H2O | cytosol | 4.2.1.45 | csr:Cspa_c54140 | -
Ctp:N-Glycoloylneuraminate Cytidylyltransferase | NeuNGc + CTP => CMP-NeuNGc + PPi + H+ | cytosol | 2.7.7.43 | clc:Calla_1076 | -
N-Acetyl-D-glucosamine-6-phosphate amidohydrolase | N-Acetyl-D-glucosamine 6-phosphate + H2O <=> Acetate + D-Glucosamine phosphate | cytosol | 3.5.1.25 | lua:D4A81_07300 | -
Phosphoglucosamine Mutase | D-Glucosamine phosphate <=> D-Glucosamine1-phosphate | cytosol | 5.4.2.10 | ehl:EHLA_0713 or bpro:PMF13cell1_02436 | -
Glucosamine-1-Phosphate N-Acetyltransferase | Acetyl-CoA + D-Glucosamine1-phosphate => CoA + H+ + N-Acetyl-D-glucosamine1-phosphate | cytosol | 2.3.1.157 | det:DET0529 or glp:Glo7428_4150 | -
Udp-N-Acetylglucosamine Diphosphorylase | N-Acetyl-D-glucosamine1-phosphate + UTP <=> PPi + UDP-N-acetylglucosamine | cytosol | 2.7.7.23 | det:DET0529 or glp:Glo7428_4150 | -
Phosphoenolpyruvate:Udp-N-Acetyl-D-Glucosamine 1-Carboxyvinyl-Transferase | UDP-N-acetylglucosamine + Phosphoenolpyruvate => UDP-N-acetylglucosamine enolpyruvate + Phosphate | cytosol | 2.5.1.7 | rob:CK5_11110 or nbe:Back2_03000 or blab:EYS05_09440 | -
Udp-N-Acetylglucosamine Hydro-Lyase (Inverting; Udp-2-Acetamido-2,6-Dideoxy-Beta-L-Arabino-Hexos-4-Ulose-Forming) | UDP-N-acetylglucosamine => UDP-2-acetamido-2,6-dideoxy-beta-L-arabino-4-hexulose + H2O | cytosol | 4.2.1.115 | gyc:GYMC61_3221 | -
D-Glucosamine-6-Phosphate Aminohydrolase (Ketol Isomerizing) | H2O + D-Glucosamine phosphate <=> NH3 + 6-O-phosphonato-beta-D-fructofuranose | cytosol | 3.5.99.6 | obj:EIO64_04095 or rgn:RGna_10655 | -
N-Acetyl-D-glucosamine 6-phosphate 2-epimerase | N-Acetyl-D-glucosamine 6-phosphate <=> N-Acetylmannosamine 6-phosphate | cytosol | 5.1.3.9 | cbol:CGC65_04270 | -
Phosphoenolpyruvate:N-Acetyl-D-Mannosamine-6-Phosphate C-(1-Carboxyvinyl)Transferase (Phosphate-Hydrolysing, 2-Carboxy-2-Oxoethyl-Forming) | N-Acetylmannosamine 6-phosphate + H2O + Phosphoenolpyruvate => N-Acetylneuraminate 9-phosphate + Phosphate | cytosol | 2.5.1.56, 2.5.1.57 | ssut:TL13_1188 | -
UDP-N-acetyl-D-mannosamine:NAD+ 1-oxidoreductase | UDP-N-acetyl-D-mannosamine + H2O + 2 NAD <=> UDP-N-acetyl-D-mannosaminouronate + 2 NADH + 3 H+ | cytosol | 1.1.1.-, 1.1.1.336 | hru:Halru_1610 | -
N-Acetylneuraminate pyruvate-lyase (N-acetyl-D-mannosamine-forming) | 5-acetamido-3,5-dideoxy-D-glycero-beta-D-galacto-non-2-ulopyranosonate <=> N-Acetyl-D-mannosamine + Pyruvate | cytosol | 4.1.3.3 | cbol:CGC65_04275 | -
phosphoenolpyruvate:N-acetyl-D-mannosamine C-(1-carboxyvinyl)transferase (phosphate-hydrolysing, 2-carboxy-2-oxoethyl-forming) | H2O + Phosphoenolpyruvate + N-Acetyl-D-mannosamine => Phosphate + 5-acetamido-3,5-dideoxy-D-glycero-beta-D-galacto-non-2-ulopyranosonate | cytosol | 2.5.1.56 | ssut:TL13_1188 | -
CTP:N-acetylneuraminate cytidylyltransferase | 5-acetamido-3,5-dideoxy-D-glycero-beta-D-galacto-non-2-ulopyranosonate + CTP => CMP-N-acetylneuraminate + PPi + H+ | cytosol | 2.7.7.43 | clc:Calla_1076 | -

Genes: cbol:CGC65_04275, ehl:EHLA_0713, bpro:PMF13cell1_02436, ded:DHBDCA_p2675, fsy:FsymDg_2325, drs:DEHRE_13200, zpl:ZBT109_1563, pse:NH8B_0426, det:DET0529, glp:Glo7428_4150, aak:AA2016_0161, aaxa:NCTC10138_00181, abra:BN85314460, vig:BKP57_05100, pth:PTH_2281, obj:EIO64_04095, rgn:RGna_10655, csci:HDCHBGLK_00667, rum:CK1_39250, rob:CK5_11110, nbe:Back2_03000, blab:EYS05_09440, ssut:TL13_1188, cso:CLS_35600, csr:Cspa_c54140, clc:Calla_1076, lua:D4A81_07300, cbol:CGC65_04270, hru:Halru_1610, gyc:GYMC61_3221